Cardiolipin Biosynthesis CL(16:0/16:0/22:6(4Z,7Z,10Z,13Z,16Z,19Z)/22:5(4Z,7Z,10Z,13Z,16Z)) (SMP0027052, PW027929)

Organism: Homo sapiens
Category: Metabolite Pathway / Metabolic

Summary:
Cardiolipin (CL) is an important component of the inner mitochondrial membrane where it constitutes about 20% of the total lipid composition. It is essential for the optimal function of numerous enzymes that are involved in mitochondrial energy metabolism. (Wikipedia) Cardiolipin biosynthesis occurs mainly in the mitochondria, but there also exists an alternative synthesis route for CDP-diacylglycerol that takes place in the endoplasmic reticulum. This second route may supplement this pathway. All membrane-localized enzymes are coloured dark green in the image. First, dihydroxyacetone phosphate (or glycerone phosphate) from glycolysis is used by the cytosolic enzyme glycerol-3-phosphate dehydrogenase [NAD(+)] to synthesize sn-glycerol 3-phosphate. Second, the mitochondrial outer membrane enzyme glycerol-3-phosphate acyltransferase esterifies an acyl-group to the sn-1 position of sn-glycerol 3-phosphate to form 1-acyl-sn-glycerol 3-phosphate (lysophosphatidic acid or LPA). Third, the enzyme 1-acyl-sn-glycerol-3-phosphate acyltransferase converts LPA into phosphatidic acid (PA or 1,2-diacyl-sn-glycerol 3-phosphate) by esterifying an acyl-group to the sn-2 position of the glycerol backbone. PA is then transferred to the inner mitochondrial membrane to continue cardiolipin synthesis. Fourth, magnesium-dependent phosphatidate cytidylyltransferase catalyzes the conversion of PA into CDP-diacylglycerol. Fifth, CDP-diacylglycerol--glycerol-3-phosphate 3-phosphatidyltransferase synthesizes phosphatidylglycerophosphate (PGP). Sixth, phosphatidylglycerophosphatase and protein-tyrosine phosphatase dephosphorylates PGP to form phosphatidylglycerol (PG). Last, cardiolipin synthase catalyzes the synthesis of cardiolipin by transferring a phosphatidyl group from a second CDP-diacylglycerol to PG. It requires a divalent metal cation cofactor.

Steps:
1. NADH + Dihydroxyacetone phosphate + Hydrogen Ion => NAD + Glycerol 3-phosphate; catalyst: Glycerol-3-phosphate dehydrogenase [NAD(+)], cytoplasmic (GPD1)
2. Palmityl-CoA + Glycerol 3-phosphate => Coenzyme A + LPA(16:0/0:0); catalyst: Glycerol-3-phosphate acyltransferase 1, mitochondrial (GPAM)
3. Palmityl-CoA + LPA(16:0/0:0) => Coenzyme A + PA(16:0/16:0); catalyst: 1-acyl-sn-glycerol-3-phosphate acyltransferase epsilon (AGPAT5)
4. Cytidine triphosphate + PA(16:0/16:0) => Pyrophosphate + CDP-DG(16:0/16:0); catalyst: Phosphatidate cytidylyltransferase 2 (CDS2); EC 2.7.7.41
5. Glycerol 3-phosphate + CDP-DG(16:0/16:0) => Cytidine monophosphate + PGP(16:0/16:0); catalyst: CDP-diacylglycerol--glycerol-3-phosphate 3-phosphatidyltransferase, mitochondrial (PGS1); EC 2.7.8.5
6. Water + PGP(16:0/16:0) => PG(16:0/16:0) + Phosphate; catalyst: Phosphatidylglycerophosphatase and protein-tyrosine phosphatase 1 (PTPMT1)
7. PG(16:0/16:0) + CDP-DG(22:6(4Z,7Z,10Z,13Z,16Z,19Z)/22:5(4Z,7Z,10Z,13Z,16Z)) => CL(16:0/16:0/22:6(4Z,7Z,10Z,13Z,16Z,19Z)/22:5(4Z,7Z,10Z,13Z,16Z)) + Cytidine monophosphate; catalyst: Cardiolipin synthase (CRLS1)

Linked pathways:
Glycolysis via Dihydroxyacetone phosphate

Proteins:
Phosphatidate cytidylyltransferase 2 (CDS2, O95674); Cardiolipin synthase (CRLS1, Q9UJA2); CDP-diacylglycerol--glycerol-3-phosphate 3-phosphatidyltransferase, mitochondrial (PGS1, Q32NB8); Glycerol-3-phosphate acyltransferase 1, mitochondrial (GPAM, Q9HCL2); Glycerol-3-phosphate dehydrogenase [NAD(+)], cytoplasmic (GPD1, P21695); Phosphatidylglycerophosphatase and protein-tyrosine phosphatase 1 (PTPMT1, Q8WUK0); 1-acyl-sn-glycerol-3-phosphate acyltransferase epsilon (AGPAT5, Q9NUQ2)

Metabolites:
CDP-DG(16:0/16:0); CDP-DG(22:6(4Z,7Z,10Z,13Z,16Z,19Z)/22:5(4Z,7Z,10Z,13Z,16Z)); CL(16:0/16:0/22:6(4Z,7Z,10Z,13Z,16Z,19Z)/22:5(4Z,7Z,10Z,13Z,16Z)); Coenzyme A; Cytidine monophosphate; Cytidine triphosphate; Dihydroxyacetone phosphate; Glycerol 3-phosphate; Hydrogen Ion; LPA(16:0/0:0); NAD; NADH; PA(16:0/16:0); PG(16:0/16:0); PGP(16:0/16:0); Palmityl-CoA; Phosphate; Pyrophosphate; Water

References:
PMID 16678169, PMID 21173190, PMID 22409430, PMID 18238778, PMID 16460752, PMID 24549054, PMID 7772607, PMID 14702039, PMID 17974005